Lactobacillus equi DSM 15833 = JCM 10991 (Tjmoutinho/Lactobacillus): Retinol metabolism
Organism: Ligilactobacillus equi DSM 15833 = JCM 10991
4 reactions and 4 genes.
The model file names no subsystems; reactions are grouped by the subsystem or pathway that their identifiers have in BiGG, VMH, KEGG or MetaCyc, so a group may be only a fragment of its pathway.

reaction | equation | compartment | EC | gene rule | PMID
rxn01701_c: Palmitoyl-CoA:retinol O-acyltransferase | Palmitoyl-CoA + Retinol ⇌ CoA + Retinol palmitate | cytosol | 2.3.1.76 | 1423740_._3_._peg_._1800 | -
rxn06160_c: Acyl-CoA:retinol O-acyltransferase | Retinol + Acyl-CoA ⇌ CoA + H+ + Retinyl ester | cytosol | 2.3.1.76 | 1423740_._3_._peg_._1800 | -
rxn01530_c: Retinol:NAD+ oxidoreductase | NAD + Retinol ⇌ NADH + H+ + Retinal | cytosol | 1.1.1.1, 1.1.1.105 | 1423740_._3_._peg_._1536 or 1423740_._3_._peg_._1973 or 1423740_._3_._peg_._58 | -
rxn11892_c: Palmitoyl-CoA:retinol O-acyltransferase | Palmitoyl-CoA + 11-cis-Retinol ⇌ CoA + 11-cis-Retinyl palmitate | cytosol | 2.3.1.76 | 1423740_._3_._peg_._1800 | -

Genes: 1423740_._3_._peg_._1800, 1423740_._3_._peg_._1536, 1423740_._3_._peg_._1973, 1423740_._3_._peg_._58